A KEGG organism pathway
Organism: Halalkalicoccus jeotgali (Prokaryotes > Archaea > Methanobacteriota > Halalkalicoccus)
Genes are placed on KEGG's reference pathway by orthology. The organism may not use every step.

## Reaction sequence 1 (genes listed for only part of it)
Step 1: Acetyl-CoA + Oxaloacetate <=> Citrate. Citrate + CoA <=> Acetyl-CoA + H2O + Oxaloacetate (R00351, EC 2.3.3.1, 2.3.3.5). Catalysed by citrate synthase: HacjB3_01535.
Step 2: Citrate => Isocitrate. Citrate <=> cis-Aconitate + H2O (R01325, EC 4.2.1.3). Catalysed by aconitate hydratase: HacjB3_13230. Then: Isocitrate <=> cis-Aconitate + H2O (R01900, EC 4.2.1.3). Catalysed by aconitate hydratase: HacjB3_13230. Alternatively: Citrate <=> Isocitrate (R01324, EC 4.2.1.3). Catalysed by aconitate hydratase: HacjB3_13230.
Step 3: Isocitrate => 2-Oxoglutarate. Isocitrate + NADP+ <=> Oxalosuccinate + NADPH + H+ (R01899, EC 1.1.1.42). Catalysed by isocitrate dehydrogenase: HacjB3_06550. Then: Oxalosuccinate <=> 2-Oxoglutarate + CO2 (R00268, EC 1.1.1.42). Catalysed by isocitrate dehydrogenase: HacjB3_06550. Alternatively: Isocitrate + NADP+ <=> 2-Oxoglutarate + CO2 + NADPH + H+ (R00267, EC 1.1.1.42). Catalysed by isocitrate dehydrogenase: HacjB3_06550.
Step 4: 2-Oxoglutarate + Enzyme N6-(lipoyl)lysine => [Dihydrolipoyllysine-residue succinyltransferase] S-succinyldihydrolipoyllysine. Reaction R00621 then R03316 or R01700. No gene is listed for this step.
Step 5: [Dihydrolipoyllysine-residue succinyltransferase] S-succinyldihydrolipoyllysine => Succinyl-CoA + Enzyme N6-(dihydrolipoyl)lysine. Reaction R02570. No gene is listed for this step.
Step 6: Enzyme N6-(dihydrolipoyl)lysine => Enzyme N6-(lipoyl)lysine. Enzyme N6-(dihydrolipoyl)lysine + NAD+ <=> Enzyme N6-(lipoyl)lysine + NADH + H+ (R07618, EC 1.8.1.4). Catalysed by dihydrolipoyl dehydrogenase: HacjB3_00135.
- Alternative to steps 4-5: 2-Oxoglutarate <=> Succinyl-CoA. 2 Reduced ferredoxin + Succinyl-CoA + CO2 + 2 H+ <=> 2 Oxidized ferredoxin + 2-Oxoglutarate + CoA (R01197, EC 1.2.7.11, 1.2.7.3). Catalysed by 2-oxoglutarate/2-oxoacid ferredoxin oxidoreductase subunit alpha: HacjB3_14410; 2-oxoglutarate/2-oxoacid ferredoxin oxidoreductase subunit beta: HacjB3_14415.
Step 7: Succinyl-CoA <=> Succinate. ATP + Succinate + CoA <=> ADP + Orthophosphate + Succinyl-CoA (R00405, EC 6.2.1.5). Catalysed by succinyl-CoA synthetase alpha subunit: HacjB3_06870; succinyl-CoA synthetase beta subunit: sucC (HacjB3_06875).
Step 8: Succinate <=> Fumarate. Quinone + Succinate <=> Hydroquinone + Fumarate (R02164, EC 1.3.5.1). Catalysed by succinate dehydrogenase flavoprotein subunit: HacjB3_08865; succinate dehydrogenase iron-sulfur subunit: HacjB3_08870; succinate dehydrogenase cytochrome b subunit: HacjB3_08880; succinate dehydrogenase membrane anchor subunit: HacjB3_08875.
Step 9: Fumarate <=> (S)-Malate. (S)-Malate <=> Fumarate + H2O (R01082, EC 4.2.1.2). Catalysed by fumarate hydratase, class II: fumC (HacjB3_07560).
Step 10: (S)-Malate <=> Oxaloacetate. (S)-Malate + NAD+ <=> Oxaloacetate + NADH + H+ (R00342, EC 1.1.1.37). Catalysed by malate dehydrogenase: HacjB3_00765, HacjB3_17638.

## Reaction sequence 2
Step 1: Glycerone phosphate <=> D-Glyceraldehyde 3-phosphate. D-Glyceraldehyde 3-phosphate <=> Glycerone phosphate (R01015, EC 5.3.1.1). Catalysed by triosephosphate isomerase (TIM): HacjB3_07405.
Step 2: D-Glyceraldehyde 3-phosphate <=> 3-Phospho-D-glyceroyl phosphate. D-Glyceraldehyde 3-phosphate + Orthophosphate + NAD+ <=> 3-Phospho-D-glyceroyl phosphate + NADH + H+ (R01061, EC 1.2.1.12, 1.2.1.59). Catalysed by glyceraldehyde 3-phosphate dehydrogenase (phosphorylating): HacjB3_14550; glyceraldehyde-3-phosphate dehydrogenase (NAD(P)+) (phosphorylating): HacjB3_14555. Alternatively: D-Glyceraldehyde 3-phosphate + Orthophosphate + NADP+ <=> 3-Phospho-D-glyceroyl phosphate + NADPH + H+ (R01063, EC 1.2.1.59). Catalysed by glyceraldehyde-3-phosphate dehydrogenase (NAD(P)+) (phosphorylating): HacjB3_14555.
Step 3: 3-Phospho-D-glyceroyl phosphate <=> 3-Phospho-D-glycerate. ATP + 3-Phospho-D-glycerate <=> ADP + 3-Phospho-D-glyceroyl phosphate (R01512, EC 2.7.2.3). Catalysed by phosphoglycerate kinase: HacjB3_14545.
Step 4: 3-Phospho-D-glycerate <=> 2-Phospho-D-glycerate. 2-Phospho-D-glycerate <=> 3-Phospho-D-glycerate (R01518, EC 5.4.2.12). Catalysed by 2,3-bisphosphoglycerate-independent phosphoglycerate mutase: HacjB3_06620.
Step 5: 2-Phospho-D-glycerate <=> Phosphoenolpyruvate. 2-Phospho-D-glycerate <=> Phosphoenolpyruvate + H2O (R00658, EC 4.2.1.11). Catalysed by enolase 1/2/3: eno (HacjB3_08720).
Step 6: Phosphoenolpyruvate => Pyruvate. ATP + Pyruvate <=> ADP + Phosphoenolpyruvate (R00200, EC 2.7.1.40). Catalysed by pyruvate kinase: HacjB3_13145.

## Reaction sequence 3
Step 1: Glycine + Lipoylprotein <=> [Protein]-S8-aminomethyldihydrolipoyllysine + CO2 (R03425, EC 1.4.4.2). Catalysed by glycine cleavage system P protein (glycine dehydrogenase) subunit 1: HacjB3_06775; glycine cleavage system P protein (glycine dehydrogenase) subunit 2: HacjB3_06780.
Step 2: [Protein]-S8-aminomethyldihydrolipoyllysine + Tetrahydrofolate <=> Dihydrolipoylprotein + 5,10-Methylenetetrahydrofolate + Ammonia (R04125, EC 2.1.2.10). Catalysed by glycine cleavage system T protein (aminomethyltransferase): gcvT (HacjB3_06765), HacjB3_13565.
Step 3: Dihydrolipoylprotein => Lipoylprotein. Dihydrolipoylprotein + NAD+ <=> Lipoylprotein + NADH + H+ (R03815, EC 1.8.1.4). Catalysed by dihydrolipoyl dehydrogenase: HacjB3_00135.
Step 4: From the substrate of step 2: Glycine + Tetrahydrofolate => Ammonia + 5,10-Methylenetetrahydrofolate. Glycine + Tetrahydrofolate + NAD+ <=> 5,10-Methylenetetrahydrofolate + Ammonia + CO2 + NADH + H+ (R01221, EC 1.4.1.27). Catalysed by glycine cleavage system P protein (glycine dehydrogenase) subunit 1: HacjB3_06775; glycine cleavage system P protein (glycine dehydrogenase) subunit 2: HacjB3_06780; dihydrolipoyl dehydrogenase: HacjB3_00135; glycine cleavage system T protein (aminomethyltransferase): gcvT, HacjB3_13565; glycine cleavage system H protein: HacjB3_06770.

## Reaction sequence 4
Step 1: Propanoyl-CoA => (S)-Methylmalonyl-CoA. ATP + Propanoyl-CoA + HCO3- <=> ADP + Orthophosphate + (S)-Methylmalonyl-CoA (R01859, EC 6.4.1.3). Catalysed by acetyl-CoA/propionyl-CoA/long-chain acyl-CoA carboxylase, biotin carboxylase, biotin carboxyl carrier protein: HacjB3_02230, HacjB3_06965; acetyl-CoA/propionyl-CoA carboxylase carboxyl transferase subunit: HacjB3_06955; acetyl-CoA/propionyl-CoA carboxylase, PccX subunit: HacjB3_06960.
Step 2: (S)-Methylmalonyl-CoA => (R)-Methylmalonyl-CoA. (R)-Methylmalonyl-CoA <=> (S)-Methylmalonyl-CoA (R02765, EC 5.1.99.1). Catalysed by methylmalonyl-CoA/ethylmalonyl-CoA epimerase: HacjB3_14425.
Step 3: (R)-Methylmalonyl-CoA <=> Succinyl-CoA (R00833, EC 5.4.99.2). Catalysed by methylmalonyl-CoA mutase, N-terminal domain: HacjB3_11615, HacjB3_14095; methylmalonyl-CoA mutase, C-terminal domain: HacjB3_11510.

## Reaction sequence 5
Step 1: L-Serine => O-Acetyl-L-serine. L-Serine + Acetyl-CoA <=> O-Acetyl-L-serine + CoA (R00586, EC 2.3.1.30). Catalysed by serine O-acetyltransferase: HacjB3_12205.
Step 2: O-Acetyl-L-serine + Hydrogen sulfide => L-Cysteine. O-Acetyl-L-serine + Hydrogen sulfide <=> L-Cysteine + Acetate (R00897, EC 2.5.1.47). Catalysed by cysteine synthase: HacjB3_07905.

## Reaction sequence 6 (genes listed for only part of it)
Step 1: Acetyl-CoA <=> Pyruvate. 2 Reduced ferredoxin + Acetyl-CoA + CO2 + 2 H+ <=> 2 Oxidized ferredoxin + Pyruvate + CoA (R01196, EC 1.2.7.1, 1.2.7.11). Catalysed by pyruvate ferredoxin oxidoreductase alpha subunit: HacjB3_08110; pyruvate ferredoxin oxidoreductase beta subunit: HacjB3_08115; 2-oxoglutarate/2-oxoacid ferredoxin oxidoreductase subunit alpha: HacjB3_14410; 2-oxoglutarate/2-oxoacid ferredoxin oxidoreductase subunit beta: HacjB3_14415.
Step 2: Pyruvate => Phosphoenolpyruvate. ATP + Pyruvate + H2O <=> AMP + Phosphoenolpyruvate + Orthophosphate (R00199, EC 2.7.9.2). Catalysed by pyruvate, water dikinase: HacjB3_13120.
Step 3: Phosphoenolpyruvate => Oxaloacetate. Orthophosphate + Oxaloacetate <=> H2O + Phosphoenolpyruvate + CO2 (R00345, EC 4.1.1.31). Catalysed by phosphoenolpyruvate carboxylase: HacjB3_05875.
Step 4: Oxaloacetate <=> (S)-Malate. Reaction R00342 (HacjB3_00765, HacjB3_17638), as in step 10 of reaction sequence 1.
Step 5: (S)-Malate <=> Fumarate. Reaction R01082 (fumC), as in step 9 of reaction sequence 1.
Step 6: Fumarate <=> Succinate. Reaction R02164 (HacjB3_08865, HacjB3_08870, HacjB3_08880, HacjB3_08875), as in step 8 of reaction sequence 1.
Step 7: Succinate <=> Succinyl-CoA. Reaction R00405 (HacjB3_06870, sucC), as in step 7 of reaction sequence 1.
Step 8: Succinyl-CoA => Succinate semialdehyde. Reaction R09280. No gene is listed for this step.
Step 9: Succinate semialdehyde <=> 4-Hydroxybutanoic acid. Reaction R09281. No gene is listed for this step.
Step 10: 4-Hydroxybutanoic acid => 4-Hydroxybutyryl-CoA. Reaction R09279. No gene is listed for this step.
Step 11: 4-Hydroxybutyryl-CoA <=> Crotonoyl-CoA. Reaction R10782. No gene is listed for this step.
Step 12: Crotonoyl-CoA <=> (S)-3-Hydroxybutanoyl-CoA. (S)-3-Hydroxybutanoyl-CoA <=> Crotonoyl-CoA + H2O (R03026, EC 4.2.1.150, 4.2.1.17). Catalysed by short-chain-enoyl-CoA hydratase: HacjB3_09775, HacjB3_13895, HacjB3_17493; enoyl-CoA hydratase / 3-hydroxyacyl-CoA dehydrogenase: HacjB3_08900, HacjB3_16276.
Step 13: (S)-3-Hydroxybutanoyl-CoA <=> Acetoacetyl-CoA. (S)-3-Hydroxybutanoyl-CoA + NAD+ <=> Acetoacetyl-CoA + NADH + H+ (R01975, EC 1.1.1.35). Catalysed by enoyl-CoA hydratase / 3-hydroxyacyl-CoA dehydrogenase: HacjB3_08900, HacjB3_16276.
Step 14: Acetoacetyl-CoA <=> Acetyl-CoA. 2 Acetyl-CoA <=> CoA + Acetoacetyl-CoA (R00238, EC 2.3.1.9). Catalysed by acetyl-CoA C-acetyltransferase: HacjB3_09580, HacjB3_11485, HacjB3_15576.

## Reaction sequence 7 (genes listed for only part of it)
Step 1: alpha-D-Glucose => alpha-D-Glucose 6-phosphate. ATP + alpha-D-Glucose <=> ADP + alpha-D-Glucose 6-phosphate (R01786, EC 2.7.1.2). Catalysed by glucokinase: HacjB3_15115.
Step 2: alpha-D-Glucose 6-phosphate <=> D-Fructose 6-phosphate (R13199, EC 5.3.1.9). Catalysed by glucose-6-phosphate isomerase: HacjB3_04600.
Step 3: D-Fructose 6-phosphate => D-Fructose 1,6-bisphosphate. Reaction R00756 or R05805. No gene is listed for this step.
Step 4: D-Fructose 1,6-bisphosphate <=> Glycerone phosphate + D-Glyceraldehyde 3-phosphate (R01068, EC 4.1.2.13). Catalysed by fructose-bisphosphate aldolase, class I: HacjB3_11450; fructose-bisphosphate aldolase / 2-amino-3,7-dideoxy-D-threo-hept-6-ulosonate synthase: HacjB3_14310.
Step 5: Glycerone phosphate <=> D-Glyceraldehyde 3-phosphate. Reaction R01015 (HacjB3_07405), as in step 1 of reaction sequence 2.
Step 6: D-Glyceraldehyde 3-phosphate <=> 3-Phospho-D-glyceroyl phosphate. Reaction R01061 (HacjB3_14550, HacjB3_14555), as in step 2 of reaction sequence 2. Alternatively: Reaction R01063 (HacjB3_14555), as in step 2 of reaction sequence 2.
Step 7: 3-Phospho-D-glyceroyl phosphate <=> 3-Phospho-D-glycerate. Reaction R01512 (HacjB3_14545), as in step 3 of reaction sequence 2.
Step 8: 3-Phospho-D-glycerate <=> 2-Phospho-D-glycerate. Reaction R01518 (HacjB3_06620), as in step 4 of reaction sequence 2.
Step 9: 2-Phospho-D-glycerate <=> Phosphoenolpyruvate. Reaction R00658 (eno), as in step 5 of reaction sequence 2.
Step 10: Phosphoenolpyruvate => Pyruvate. Reaction R00200 (HacjB3_13145), as in step 6 of reaction sequence 2.

## Reaction sequence 8 (genes listed for only part of it)
Step 1: Glycine => L-Serine. 5,10-Methylenetetrahydrofolate + Glycine + H2O <=> Tetrahydrofolate + L-Serine (R00945, EC 2.1.2.1). Catalysed by glycine hydroxymethyltransferase: glyA (HacjB3_08980).
Step 2: L-Serine => Hydroxypyruvate. L-Serine + Glyoxylate <=> Hydroxypyruvate + Glycine (R00588, EC 2.6.1.45). Catalysed by alanine-glyoxylate transaminase / serine-glyoxylate transaminase / serine-pyruvate transaminase: HacjB3_03325.
Step 3: Hydroxypyruvate => D-Glycerate. Reaction R01388. No gene is listed for this step.
Step 4: D-Glycerate => 2-Phospho-D-glycerate. D-Glycerate + ATP <=> 2-Phospho-D-glycerate + ADP (R08572, EC 2.7.1.165). Catalysed by glycerate 2-kinase: HacjB3_12580.
Step 5: 2-Phospho-D-glycerate <=> Phosphoenolpyruvate. Reaction R00658 (eno), as in step 5 of reaction sequence 2.
Step 6: Phosphoenolpyruvate => Oxaloacetate. Reaction R00345 (HacjB3_05875), as in step 3 of reaction sequence 6.
Step 7: Oxaloacetate <=> (S)-Malate. Reaction R00342 (HacjB3_00765, HacjB3_17638), as in step 10 of reaction sequence 1.
Step 8: (S)-Malate => L-Malyl-CoA. Reaction R01256. No gene is listed for this step.
Step 9: L-Malyl-CoA <=> Glyoxylate. Reaction R00473. No gene is listed for this step.
Step 10: Glyoxylate => Glycine. Reaction R00588 (HacjB3_03325), as in step 2 of reaction sequence 8.

## Reaction sequence 9 (genes listed for only part of it)
Step 1: D-Gluconic acid => 2-Dehydro-3-deoxy-D-gluconate. D-Gluconic acid <=> 2-Dehydro-3-deoxy-D-gluconate + H2O (R01538, EC 4.2.1.140). Catalysed by gluconate/galactonate dehydratase: HacjB3_02665, HacjB3_13980, HacjB3_16911.
Step 2: 2-Dehydro-3-deoxy-D-gluconate => 2-Dehydro-3-deoxy-6-phospho-D-gluconate. ATP + 2-Dehydro-3-deoxy-D-gluconate <=> ADP + 2-Dehydro-3-deoxy-6-phospho-D-gluconate (R01541, EC 2.7.1.178). Catalysed by 2-dehydro-3-deoxyglucono/galactono-kinase: HacjB3_14395.
Step 3: 2-Dehydro-3-deoxy-6-phospho-D-gluconate <=> D-Glyceraldehyde 3-phosphate + Pyruvate. Reaction R05605. No gene is listed for this step.
Step 4: D-Glyceraldehyde 3-phosphate <=> 3-Phospho-D-glyceroyl phosphate. Reaction R01061 (HacjB3_14550, HacjB3_14555), as in step 2 of reaction sequence 2. Alternatively: Reaction R01063 (HacjB3_14555), as in step 2 of reaction sequence 2.
Step 5: 3-Phospho-D-glyceroyl phosphate <=> 3-Phospho-D-glycerate. Reaction R01512 (HacjB3_14545), as in step 3 of reaction sequence 2.

## Reaction sequence 10 (genes listed for only part of it)
Step 1: beta-D-Glucose 6-phosphate => D-Glucono-1,5-lactone 6-phosphate. beta-D-Glucose 6-phosphate + NAD+ <=> D-Glucono-1,5-lactone 6-phosphate + NADH + H+ (R10907, EC 1.1.1.388). Catalysed by NAD+ dependent glucose-6-phosphate dehydrogenase: HacjB3_14685.
Step 2: D-Glucono-1,5-lactone 6-phosphate => 6-Phospho-D-gluconate. Reaction R02035. No gene is listed for this step.
Step 3: 6-Phospho-D-gluconate => D-Ribulose 5-phosphate. 6-Phospho-D-gluconate + NADP+ <=> D-Ribulose 5-phosphate + CO2 + NADPH + H+ (R01528, EC 1.1.1.44). Catalysed by 6-phosphogluconate dehydrogenase: HacjB3_14780. Alternatively: 6-Phospho-D-gluconate + NAD+ <=> D-Ribulose 5-phosphate + CO2 + NADH + H+ (R10221, EC 1.1.1.343). Catalysed by 6-phosphogluconate dehydrogenase: HacjB3_14780.

## Reaction sequence 11 (genes listed for only part of it)
Step 1: 3-Phospho-D-glycerate => 3-Phosphonooxypyruvate. 3-Phospho-D-glycerate + NAD+ <=> 3-Phosphonooxypyruvate + NADH + H+ (R01513, EC 1.1.1.95). Catalysed by D-3-phosphoglycerate dehydrogenase / 2-oxoglutarate reductase: HacjB3_00940, HacjB3_13890, HacjB3_15851.
Step 2: 3-Phosphonooxypyruvate => O-Phospho-L-serine. Reaction R04173. No gene is listed for this step.
Step 3: O-Phospho-L-serine => L-Serine. O-Phospho-L-serine + H2O <=> L-Serine + Orthophosphate (R00582, EC 3.1.3.3). Catalysed by phosphoserine phosphatase: HacjB3_00925.

## Further reactions
- Acetyl-CoA => Malonyl-CoA. ATP + Acetyl-CoA + HCO3- <=> ADP + Orthophosphate + Malonyl-CoA (R00742, EC 6.4.1.2). Catalysed by acetyl-CoA carboxylase biotin carboxyl carrier protein: HacjB3_02190; acetyl-CoA/propionyl-CoA/long-chain acyl-CoA carboxylase, biotin carboxylase, biotin carboxyl carrier protein: HacjB3_02230, HacjB3_06965; acetyl-CoA/propionyl-CoA carboxylase carboxyl transferase subunit: HacjB3_06955; acetyl-CoA/propionyl-CoA carboxylase, PccX subunit: HacjB3_06960.
- (R)-3-Hydroxybutanoyl-CoA <=> Crotonoyl-CoA. (R)-3-Hydroxybutanoyl-CoA <=> Crotonoyl-CoA + H2O (R03027, EC 4.2.1.55). Catalysed by 3-hydroxybutyryl-CoA dehydratase: HacjB3_01960.
- (2S)-Ethylmalonyl-CoA <=> (2R)-Ethylmalonyl-CoA (R09979, EC 5.1.99.1). Catalysed by methylmalonyl-CoA/ethylmalonyl-CoA epimerase: HacjB3_14425.
- D-Fructose 1,6-bisphosphate => D-Fructose 6-phosphate. D-Fructose 1,6-bisphosphate + H2O <=> D-Fructose 6-phosphate + Orthophosphate (R00762, EC 3.1.3.11). Catalysed by fructose-1,6-bisphosphatase I: HacjB3_11445.
- D-Erythrose 4-phosphate + Glycerone phosphate => Sedoheptulose 1,7-bisphosphate. Sedoheptulose 1,7-bisphosphate <=> Glycerone phosphate + D-Erythrose 4-phosphate (R01829, EC 4.1.2.13). Catalysed by fructose-bisphosphate aldolase, class I: HacjB3_11450.
- D-Ribose 5-phosphate <=> D-Ribulose 5-phosphate (R01056, EC 5.3.1.6). Catalysed by ribose 5-phosphate isomerase A: HacjB3_01095.
- Glyoxylate + L-Glutamate => 2-Oxoglutarate + Glycine. Glycine + 2-Oxoglutarate <=> Glyoxylate + L-Glutamate (R00372, EC 2.6.1.44). Catalysed by alanine-glyoxylate transaminase / serine-glyoxylate transaminase / serine-pyruvate transaminase: HacjB3_03325.
- Glyoxylate => Glycine. L-Alanine + Glyoxylate <=> Pyruvate + Glycine (R00369, EC 2.6.1.44). Catalysed by alanine-glyoxylate transaminase / serine-glyoxylate transaminase / serine-pyruvate transaminase: HacjB3_03325.
- 5-Formyl-5,6,7,8-tetrahydromethanopterin <=> 5,10-Methenyltetrahydromethanopterin. 5,10-Methenyltetrahydromethanopterin + H2O <=> 5-Formyl-5,6,7,8-tetrahydromethanopterin + H+ (R03464, EC 3.5.4.27). Catalysed by methenyltetrahydromethanopterin cyclohydrolase: HacjB3_04520.
- 5,10-Methylenetetrahydromethanopterin => 5-Methyl-5,6,7,8-tetrahydromethanopterin. 5,10-Methylenetetrahydromethanopterin + Reduced coenzyme F420 <=> 5-Methyl-5,6,7,8-tetrahydromethanopterin + Coenzyme F420 (R04464, EC 1.5.98.2). Catalysed by 5,10-methylenetetrahydromethanopterin reductase: HacjB3_04915, HacjB3_13295.
- Coenzyme M 7-mercaptoheptanoylthreonine-phosphate heterodisulfide => Coenzyme B + Coenzyme M. Coenzyme B + Coenzyme M + 2 Reduced ferredoxin + 2 CO2 + 2 H+ <=> Coenzyme M 7-mercaptoheptanoylthreonine-phosphate heterodisulfide + 2 Oxidized ferredoxin + 2 Formate (R11944, EC 1.8.98.6). Catalysed by formate dehydrogenase (coenzyme F420) alpha subunit: HacjB3_08400.
- Acetate => Acetyl-CoA. ATP + Acetate + CoA <=> AMP + Diphosphate + Acetyl-CoA (R00235, EC 6.2.1.1). Catalysed by acetyl-CoA synthetase: HacjB3_00780, HacjB3_10685, HacjB3_11265, HacjB3_11275, HacjB3_11620, HacjB3_12540.
- 10-Formyltetrahydrofolate => 5,10-Methenyltetrahydrofolate. 5,10-Methenyltetrahydrofolate + H2O <=> 10-Formyltetrahydrofolate + H+ (R01655, EC 3.5.4.9). Catalysed by methylenetetrahydrofolate dehydrogenase (NADP+) / methenyltetrahydrofolate cyclohydrolase: HacjB3_09010.
- 5,10-Methenyltetrahydrofolate => 5,10-Methylenetetrahydrofolate. 5,10-Methylenetetrahydrofolate + NADP+ <=> 5,10-Methenyltetrahydrofolate + NADPH (R01220, EC 1.5.1.5). Catalysed by methylenetetrahydrofolate dehydrogenase (NADP+) / methenyltetrahydrofolate cyclohydrolase: HacjB3_09010.
- Oxaloacetate => Phosphoenolpyruvate. ATP + Oxaloacetate <=> ADP + Phosphoenolpyruvate + CO2 (R00341, EC 4.1.1.49). Catalysed by phosphoenolpyruvate carboxykinase (ATP): HacjB3_08955.
- (S)-Malate <=> Pyruvate + CO2. (S)-Malate + NADP+ <=> Pyruvate + CO2 + NADPH + H+ (R00216, EC 1.1.1.40). Catalysed by malate dehydrogenase (oxaloacetate-decarboxylating)(NADP+): HacjB3_09740.
- D-Ribose 5-phosphate <=> 5-Phospho-alpha-D-ribose 1-diphosphate. ATP + D-Ribose 5-phosphate <=> AMP + 5-Phospho-alpha-D-ribose 1-diphosphate (R01049, EC 2.7.6.1). Catalysed by ribose-phosphate pyrophosphokinase: HacjB3_00265.
- 2-Oxoglutarate <=> L-Glutamate. L-Glutamate + NADP+ + H2O <=> 2-Oxoglutarate + Ammonia + NADPH + H+ (R00248, EC 1.4.1.3). Catalysed by glutamate dehydrogenase (NAD(P)+): HacjB3_00300, HacjB3_11400, HacjB3_18843.
- (Z)-But-2-ene-1,2,3-tricarboxylate <=> (2S,3R)-3-Hydroxybutane-1,2,3-tricarboxylate. (2S,3R)-3-Hydroxybutane-1,2,3-tricarboxylate <=> (Z)-But-2-ene-1,2,3-tricarboxylate + H2O (R04425, EC 4.2.1.99). Catalysed by aconitate hydratase A / 2-methylisocitrate dehydratase: HacjB3_13230.
- Isocitrate => Glyoxylate. Isocitrate <=> Succinate + Glyoxylate (R00479, EC 4.1.3.1). Catalysed by isocitrate/methylisocitrate lyase: HacjB3_05940.
- D-Glyceraldehyde => D-Glycerate. D-Glyceraldehyde + H2O + Oxidized ferredoxin <=> D-Glycerate + H+ + Reduced ferredoxin (R08571, EC 1.2.7.5). Catalysed by aldehyde:ferredoxin oxidoreductase: HacjB3_04120, HacjB3_04725, HacjB3_04785, HacjB3_14990.
- Pyruvate => Acetyl-CoA. Pyruvate + CoA + NAD+ <=> Acetyl-CoA + CO2 + NADH + H+ (R00209, EC 1.2.1.104). Catalysed by pyruvate dehydrogenase E1 component subunit alpha: HacjB3_00120, HacjB3_02280, HacjB3_04965; pyruvate dehydrogenase E1 component subunit beta: HacjB3_00125; dihydrolipoyl dehydrogenase: HacjB3_00135; pyruvate dehydrogenase E2 component (dihydrolipoyllysine-residue acetyltransferase): HacjB3_00130.
- (S)-3-Hydroxybutanoyl-CoA <=> Acetoacetyl-CoA. (S)-3-Hydroxybutanoyl-CoA + NADP+ <=> Acetoacetyl-CoA + NADPH + H+ (R01976, EC 1.1.1.157). Catalysed by 3-hydroxybutyryl-CoA dehydrogenase: HacjB3_02635, HacjB3_11455, HacjB3_15686.
- 2-Oxoglutarate => Succinyl-CoA. 2-Oxoglutarate + CoA + NAD+ <=> Succinyl-CoA + CO2 + NADH + H+ (R08549, EC 1.2.1.105). Catalysed by dihydrolipoyl dehydrogenase: HacjB3_00135.
- alpha-D-Glucose 6-phosphate <=> beta-D-Fructose 6-phosphate (R02740, EC 5.3.1.9). Catalysed by glucose-6-phosphate isomerase: HacjB3_04600.
- L-Serine => Ammonia + Pyruvate. L-Serine <=> Pyruvate + Ammonia (R00220, EC 4.3.1.19). Catalysed by threonine dehydratase: HacjB3_01545, HacjB3_03790, HacjB3_10220.
- Formate => CO2. Formate + NAD+ <=> H+ + CO2 + NADH (R00519, EC 1.17.1.9). Catalysed by formate dehydrogenase major subunit: HacjB3_00450, HacjB3_14955; formate dehydrogenase iron-sulfur subunit: HacjB3_14950.
- Formate => CO2. Formate + Coenzyme F420 <=> CO2 + Reduced coenzyme F420 (R10797, EC 1.17.98.3). Catalysed by formate dehydrogenase (coenzyme F420) alpha subunit: HacjB3_08400.
- Formaldehyde => Formate. Formaldehyde + NAD+ + H2O <=> Formate + NADH + H+ (R00604, EC 1.2.1.46). Catalysed by glutathione-independent formaldehyde dehydrogenase: HacjB3_08425.
- Links beta-D-Glucose and D-Glucono-1,5-lactone. beta-D-Glucose + NAD+ <=> D-Glucono-1,5-lactone + NADH + H+ (R01520, EC 1.1.1.47). Catalysed by glucose 1-dehydrogenase: HacjB3_03335.
- Links beta-D-Glucose and D-Glucono-1,5-lactone. beta-D-Glucose + NADP+ <=> D-Glucono-1,5-lactone + NADPH + H+ (R01521, EC 1.1.1.47). Catalysed by glucose 1-dehydrogenase: HacjB3_03335.

## Other genes on the map
- HacjB3_14020: Alcohol dehydrogenase GroES domain protein [K22969; EC 1.1.1.47]

The pathway described above: Carbon metabolism - Halalkalicoccus jeotgali
KEGG pathway hje01200
Class: Pathway map

## Modules complete in this genome
- Cysteine biosynthesis, serine => cysteine (M00021)
- Citrate cycle, first carbon oxidation, oxaloacetate => 2-oxoglutarate (M00010)
- Citrate cycle, second carbon oxidation, 2-oxoglutarate => oxaloacetate (M00011)
- Glycolysis, core module involving three-carbon compounds (M00002)
- PRPP biosynthesis, ribose-5P => PRPP (M00005)
- Citrate cycle (TCA cycle, Krebs cycle) (M00009)
- Propanoyl-CoA metabolism, propanoyl-CoA => succinyl-CoA (M00741)
- Glycine cleavage system (M00621)
- CAM (Crassulacean acid metabolism), dark (M00168)
- Pyruvate oxidation, pyruvate => acetyl-CoA (M00307)
